A KEGG organism pathway
Organism: Paenibacillus sp. FSL R7-0273 (Prokaryotes > Bacteria > Bacilli > Paenibacillus)
The steps and any description are KEGG's general ones. This genome's genes are matched to them by orthology.

Interactions and regulation (reference wiring, genes placed by orthology)
R70723_14905 [cheA]/R70723_19510 [cheA] activates R70723_19560 [cheY] and R70723_19515 [cheB] by phosphorylation.
R70723_19515 [cheB] activates and inhibits R70723_01890 [mcp] group (R70723_01890 [mcp], R70723_03065 [mcp], R70723_03480 [mcp], R70723_04375 [mcp], R70723_04740 [mcp], R70723_06145 [mcp], R70723_08220 [mcp], R70723_08475 [mcp], R70723_09035 [mcp], R70723_09865 [mcp], R70723_11000 [mcp], R70723_11115 [mcp], R70723_11995 [mcp], R70723_14545 [mcp], R70723_14605 [mcp], R70723_16005 [mcp], R70723_16520 [mcp], R70723_17430 [mcp], R70723_18075 [mcp], R70723_20600 [mcp], R70723_25370 [mcp], R70723_26120 [mcp], R70723_27745 [mcp], R70723_30920 [mcp], R70723_31015 [mcp]) by demethylation.
R70723_01890 [mcp] group activates the complex of R70723_19505 [cheW] + R70723_14905 [cheA]/R70723_19510 [cheA].
R70723_19560 [cheY] acts indirectly on the complex of R70723_19565 [fliN] + R70723_19570 [fliM] + R70723_19625 [fliG].
R70723_19560 [cheY] dissociates from R70723_19500 [cheC].
R70723_19500 [cheC] binds R70723_19495 [cheD].
R70723_19495 [cheD] activates R70723_01890 [mcp] group.
The complex of R70723_19565 [fliN] + R70723_19570 [fliM] + R70723_19625 [fliG] acts indirectly on the complex of R70723_00470 [motA]/R70723_30005 [motA] + R70723_00465 [motB]/R70723_30010 [motB].
R70723_21350 [cheR]/R70723_28520 [cheR] activates and inhibits R70723_01890 [mcp] group by methylation.
R70723_27030 [cheX] inhibits R70723_19560 [cheY] by dephosphorylation.
R70723_19565 [fliN] inhibits R70723_19560 [cheY] by dephosphorylation.
D-Ribose activates R70723_20995 [rbsB].
D-Galactose activates R70723_20990 [mglB].

Genes
R70723_01890: hypothetical protein [K03406]
R70723_03065: hypothetical protein [K03406]
R70723_03480: chemotaxis protein [K03406]
R70723_04375: hypothetical protein [K03406]
R70723_04740: hypothetical protein [K03406]
R70723_06145: chemotaxis protein [K03406]
R70723_08220: chemotaxis protein [K03406]
R70723_08475: hypothetical protein [K03406]
R70723_09035: hypothetical protein [K03406]
R70723_09865: histidine kinase [K03406]
R70723_11000: hypothetical protein [K03406]
R70723_11115: chemotaxis protein [K03406]
R70723_11995: hypothetical protein [K03406]
R70723_14545: hypothetical protein [K03406]
R70723_14605: chemotaxis protein [K03406]
R70723_16005: chemotaxis protein [K03406]
R70723_16520: hypothetical protein [K03406]
R70723_17430: hypothetical protein [K03406]
R70723_18075: chemotaxis protein [K03406]
R70723_20600: chemotaxis protein [K03406]
R70723_25370: hypothetical protein [K03406]
R70723_26120: chemotaxis protein [K03406]
R70723_27745: chemotaxis protein [K03406]
R70723_30920: hypothetical protein [K03406]
R70723_31015: chemotaxis protein [K03406]
R70723_20995: LacI family transcriptional regulator [K10439]
R70723_20990: sugar ABC transporter substrate-binding protein [K10540]
R70723_14905: hypothetical protein [K03407; EC 2.7.13.3]
R70723_19510: chemotaxis protein CheA [K03407; EC 2.7.13.3]
R70723_19505: chemotaxis protein CheW [K03408]
R70723_19560: chemotaxis protein CheY [K03413]
R70723_19500: chemotaxis protein CheY [K03410]
R70723_27030: chemotaxis protein CheC [K03409]
R70723_19515: chemotaxis protein CheY [K03412; EC 3.1.1.61, 3.5.1.44]
R70723_19495: chemotaxis protein CheD [K03411; EC 3.5.1.44]
R70723_21350: chemotaxis protein CheR [K00575; EC 2.1.1.80]
R70723_28520: chemotaxis protein CheR [K00575; EC 2.1.1.80]
R70723_19625: flagellar motor switch protein FliG [K02410]
R70723_19570: flagellar motor switch protein FliM [K02416]
R70723_19565: flagellar motor switch protein FliN [K02417]
R70723_00470: flagellar motor protein MotA [K02556]
R70723_30005: flagellar motor protein MotA [K02556]
R70723_00465: flagellar motor protein MotB [K02557]
R70723_30010: flagellar motor protein [K02557]

This pathway is Bacterial chemotaxis - Paenibacillus sp. FSL R7-0273.
KEGG pathway paea02030
Class: Cellular Processes > Cell motility
